AGORA 1.03 Paenibacillus lactis 154: Naphthalene degradation
Organism: Paenibacillus lactis 154
4 reactions and 2 genes.

1. salicylate,NADH:oxygen oxidoreductase
   4-Hydroxymethylsalicylate + 2 H+ + NADH + O2 ⇌ 4-Hydroxymethylcatechol + CO2 + H2O + NAD+  (cytosol)
   Genes: g.27495.CDS.4485

2. salicylate,NADH:oxygen oxidoreductase
   2 H+ + m-Cresotic acid + NADH + O2 → 4-Methylcatechol + CO2 + H2O + NAD+  (cytosol)
   Genes: g.27495.CDS.4485

3. Spore photoproduct lyase (EC 4.1.99.-)
   2-Methylnaphthalene + Fumarate → Naphthyl-2-methyl-succinic acid  (cytosol)
   Genes: g.27495.CDS.2850

4. salicylate,NADH:oxygen oxidoreductase
   3-Methylsalicylate + 2 H+ + NADH + O2 → 3-Methylcatechol + CO2 + H2O + NAD+  (cytosol)
   Genes: g.27495.CDS.4485

Genes: g.27495.CDS.4485, g.27495.CDS.2850